# De Novo Triacylglycerol Biosynthesis TG(i-22:0/a-25:0/i-20:0) (SMP0042098, PW043002)

Organism: Homo sapiens
Category: Metabolite Pathway / Metabolic

## Description
A triglyceride (TG, triacylglycerol, TAG, or triacylglyceride) is an ester derived from glycerol and three fatty acids. Triglycerides are the main constituents of body fat in humans and other animals, as well as vegetable fat. They are also present in the blood to enable the bidirectional transference of adipose fat and blood glucose from the liver, and are a major component of human skin oils. (Wikipedia) De novo biosynthesis of triglycerides is also known as the phosphatidic acid pathway, and it is mainly associated with the liver and adipose tissue. All membrane-localized enzymes are coloured dark green in the image. First, dihydroxyacetone phosphate (or glycerone phosphate) from glycolysis is used by the cytosolic enzyme glycerol-3-phosphate dehydrogenase [NAD(+)] to synthesize sn-glycerol 3-phosphate. Second, the mitochondrial outer membrane enzyme glycerol-3-phosphate acyltransferase esterifies an acyl-group to the sn-1 position of sn-glycerol 3-phosphate to form 1-acyl-sn-glycerol 3-phosphate (lysophosphatidic acid or LPA). The next three steps are localized to the endoplasmic reticulum membrane. The enzyme 1-acyl-sn-glycerol-3-phosphate acyltransferase converts LPA into phosphatidic acid (1,2-diacyl-sn-glycerol 3-phosphate) by esterifying an acyl-group to the sn-2 position of the glycerol backbone. Next, magnesium-dependent phosphatidate phosphatase catalyzes the conversion of phosphatidic acid into diacylglycerol. Last, the enzyme diacylglycerol O-acyltransferase synthesizes triacylglycerol from diacylglycerol and a fatty acyl-CoA.

## Proteins
Glycerol-3-phosphate acyltransferase 1, mitochondrial (GPAM, Q9HCL2); Glycerol-3-phosphate dehydrogenase [NAD(+)], cytoplasmic (GPD1, P21695); 1-acyl-sn-glycerol-3-phosphate acyltransferase alpha (AGPAT1, Q99943); Diacylglycerol O-acyltransferase 1 (DGAT1, O75907); Phosphatidate phosphatase LPIN1 (LPIN1, Q14693)

## Metabolites
Anteisopentacosanoyl-CoA; Coenzyme A; DG(i-22:0/a-25:0/0:0); Dihydroxyacetone phosphate; Glycerol 3-phosphate; Hydrogen Ion; Isodocosanoyl-CoA; Isoeicosanoyl-CoA; LPA(i-22:0/0:0); NAD; NADH; PA(i-22:0/a-25:0); Phosphate; TG(i-22:0/a-25:0/i-20:0); Water

## Steps
1. NADH + Dihydroxyacetone phosphate + Hydrogen Ion => NAD + Glycerol 3-phosphate; catalysed by Glycerol-3-phosphate dehydrogenase [NAD(+)], cytoplasmic (GPD1)
2. Isodocosanoyl-CoA + Glycerol 3-phosphate => Coenzyme A + LPA(i-22:0/0:0); catalysed by Glycerol-3-phosphate acyltransferase 1, mitochondrial (GPAM)
3. LPA(i-22:0/0:0) + Anteisopentacosanoyl-CoA => Coenzyme A + PA(i-22:0/a-25:0); catalysed by 1-acyl-sn-glycerol-3-phosphate acyltransferase alpha (AGPAT1)
4. Water + PA(i-22:0/a-25:0) => DG(i-22:0/a-25:0/0:0) + Phosphate; catalysed by Phosphatidate phosphatase LPIN1 (LPIN1)
5. DG(i-22:0/a-25:0/0:0) + Isoeicosanoyl-CoA => Coenzyme A + TG(i-22:0/a-25:0/i-20:0); catalysed by Diacylglycerol O-acyltransferase 1 (DGAT1)

## Linked pathways
Glycolysis via Dihydroxyacetone phosphate

## References
PMID 18238778, PMID 21873652, PMID 16214399, PMID 8944226, PMID 24549054, PMID 7772607, PMID 14702039, PMID 17974005